Phosphatidylcholine Biosynthesis PC(24:0/22:1(13Z)) (SMP0166793, PW168462)

Organism: Rattus norvegicus
Category: Metabolite Pathway / Metabolic
Propagated by homology from PW015890

Reactions among these elements:
1. Ethanolamine + Adenosine triphosphate => O-Phosphoethanolamine + Adenosine diphosphate + Hydrogen Ion; enzyme: Choline/ethanolamine kinase (Chka)
2. Cytidine triphosphate + O-Phosphoethanolamine => Pyrophosphate + CDP-ethanolamine; enzyme: Ethanolamine-phosphate cytidylyltransferase (Pcyt2)
3. CDP-ethanolamine + DG(24:0/22:1(13Z)/0:0) => Cytidine monophosphate + PE(24:0/22:1(13Z)); enzyme: Choline/ethanolaminephosphotransferase
4. S-Adenosylmethionine + PE(24:0/22:1(13Z)) => S-Adenosylhomocysteine + PE-NMe(24:0/22:1(13Z)); enzyme: Phosphatidylethanolamine N-methyltransferase
5. PE-NMe(24:0/22:1(13Z)) + S-Adenosylmethionine => PE-NMe2(24:0/22:1(13Z)) + S-Adenosylhomocysteine; enzyme: Phosphatidylethanolamine N-methyltransferase
6. S-Adenosylmethionine + PE-NMe2(24:0/22:1(13Z)) => S-Adenosylhomocysteine + PC(24:0/22:1(13Z)); enzyme: Phosphatidylethanolamine N-methyltransferase
7. Choline + Adenosine triphosphate => Phosphorylcholine + Adenosine diphosphate; enzyme: Choline/ethanolamine kinase (Chka)
8. Phosphorylcholine + Cytidine triphosphate + Hydrogen Ion => CDP-Choline + Pyrophosphate; enzyme: Choline-phosphate cytidylyltransferase (Pcyt1a)
9. CDP-Choline + DG(24:0/22:1(13Z)/0:0) => Cytidine monophosphate + Hydrogen Ion + PC(24:0/22:1(13Z)); enzyme: Choline/ethanolaminephosphotransferase
10. Phosphorylcholine => CDP-Choline; enzyme: Choline-phosphate cytidylyltransferase A (Pcyt2)
11. PS(24:0/22:1(13Z)) => PE(24:0/22:1(13Z)) + Carbon dioxide; enzyme: Phosphatidylserine decarboxylase

Proteins:
Ethanolamine-phosphate cytidylyltransferase (Pcyt2, Q6AZ30); Ethanolamine-phosphate cytidylyltransferase (Pcyt2, O88637); Phosphatidylethanolamine N-methyltransferase (Pemt, Q08388); Phosphatidylethanolamine N-methyltransferase (Pemt, Q5BK89); Choline-phosphate cytidylyltransferase; Choline/ethanolamine kinase; Choline/EthanolaminePhosphoTransferase

Genes in the diagram:
Pcyt1b, Etnk2, Selenoi, Pisd

Metabolites:
Adenosine diphosphate; Adenosine triphosphate; Carbon dioxide; CDP-Choline; CDP-ethanolamine; Choline; Cytidine monophosphate; Cytidine triphosphate; DG(24:0/22:1(13Z)/0:0); Ethanolamine; Hydrogen Ion; O-Phosphoethanolamine; PC(24:0/22:1(13Z)); PE(24:0/22:1(13Z)); PE-NMe(24:0/22:1(13Z)); PE-NMe2(24:0/22:1(13Z)); Phosphorylcholine; PS(24:0/22:1(13Z)); Pyrophosphate; S-Adenosylhomocysteine; S-Adenosylmethionine

Description:
Phosphatidylcholines (PC) are a class of phospholipids that incorporate a phosphocholine headgroup into a diacylglycerol backbone. They are the most abundant phospholipid in eukaryotic cell membranes and has both structural and signalling roles. In eukaryotes, there exist two phosphatidylcholine biosynthesis pathways: the Kennedy pathway and the methylation pathway. The Kennedy pathway begins with the direct phosphorylation of free choline into phosphocholine followed by conversion into CDP-choline and subsequently phosphatidylcholine. It is the major synthesis route in animals. The methylation pathway involves the 3 successive methylations of phosphatidylethanolamine to form phosphatidylcholine. The first reaction of the Kennedy pathway involves the cytosol-localized enzyme choline/ethanolamine kinase catalyzing the conversion of choline into phosphocholine. Second, choline-phosphate cytidylyltransferase, localized to the endoplasmic reticulum membrane, catalyzes the conversion of phosphocholine to CDP-choline. Last, choline/ethanolaminephosphotransferase catalyzes phosphatidylcholine biosynthesis from CDP-choline. It requires either magnesium or manganese ions as cofactors. A parallel Kennedy pathway forms phosphatidylethanolamine from ethanolamine - the only difference being a different enzyme, ethanolamine-phosphate cytidylyltransferase, catalyzing the second step. Phosphatidylethanolamine is also synthesized from phosphatidylserine in the mitochondrial membrane by phosphatidylserine decarboxylase. Phosphatidylethanolamine funnels into the methylation pathway in which phosphatidylethanolamine N-methyltransferase (PEMT) then catalyzes three sequential N-methylation steps to convert phosphatidylethanolamine to phosphatidylcholine. PEMT uses S-adenosyl-L-methionine as a methyl donor.

References:
PMID 10493918, PMID 15489334, PMID 22673903, PMID 15057822, PMID 15632090